One subsystem of Lactobacillus crispatus strain UMNLC15 (Tjmoutinho/Lactobacillus), a genome-scale metabolic model of Lactobacillus crispatus: 3 reactions and 5 genes.
The model file names no subsystems; reactions are grouped by the subsystem or pathway that their identifiers have in BiGG, VMH, KEGG or MetaCyc, so a group may be only a fragment of its pathway.

1. ATP:acetate phosphotransferase, EC 2.7.2.1, 2.7.2.15
   ATP + Acetate ⇌ ADP + Acetylphosphate  (cytosol)
   Genes: 47770__SBML_DOTPSBML_DOT__peg_._1560 or 47770__SBML_DOTPSBML_DOT__peg_._179 or 47770__SBML_DOTPSBML_DOT__peg_._695

2. acetyl-CoA:phosphate acetyltransferase, EC 2.3.1.8
   Phosphate + Acetyl-CoA ⇌ CoA + Acetylphosphate  (cytosol)
   Genes: 47770__SBML_DOTPSBML_DOT__peg_._212

3. L-arginine:taurine amidinotransferase, EC 2.1.4.1
   L-Arginine + Taurine ⇌ Ornithine + Taurocyamine  (cytosol)
   Genes: 47770__SBML_DOTPSBML_DOT__peg_._598

Genes: 47770__SBML_DOTPSBML_DOT__peg_._1560, 47770__SBML_DOTPSBML_DOT__peg_._179, 47770__SBML_DOTPSBML_DOT__peg_._695, 47770__SBML_DOTPSBML_DOT__peg_._598, 47770__SBML_DOTPSBML_DOT__peg_._212

Subsystem: Taurine and hypotaurine metabolism